A KEGG organism pathway
Organism: Hemicordylus capensis (graceful crag lizard) (Eukaryotes > Animals > Reptiles > Squamata)
Projected from a reference pathway through KEGG orthologs, so not all of it need apply to this organism.

[Reaction sequence 1]
(1) Oxaloacetate + Acetyl-CoA => Citrate. Citrate + CoA <=> Acetyl-CoA + H2O + Oxaloacetate (R00351, EC 2.3.3.1). Catalysed by citrate synthase: CS (128346046).
(2) Citrate => Isocitrate. Citrate <=> cis-Aconitate + H2O (R01325, EC 4.2.1.3). Catalysed by aconitate hydratase: ACO2 (128326534), ACO1 (128348246). Then: Isocitrate <=> cis-Aconitate + H2O (R01900, EC 4.2.1.3). Catalysed by aconitate hydratase: ACO2, ACO1. Alternatively: Citrate <=> Isocitrate (R01324, EC 4.2.1.3). Catalysed by aconitate hydratase: ACO2, ACO1.
(3) Isocitrate => 2-Oxoglutarate. Isocitrate + NADP+ <=> Oxalosuccinate + NADPH + H+ (R01899, EC 1.1.1.42). Catalysed by isocitrate dehydrogenase: IDH2 (128334899), IDH1 (128339234). Then: Oxalosuccinate <=> 2-Oxoglutarate + CO2 (R00268, EC 1.1.1.42). Catalysed by isocitrate dehydrogenase: IDH2, IDH1. Alternatively: Isocitrate + NADP+ <=> 2-Oxoglutarate + CO2 + NADPH + H+ (R00267, EC 1.1.1.42). Catalysed by isocitrate dehydrogenase: IDH2, IDH1. Alternatively: Isocitrate + NAD+ <=> 2-Oxoglutarate + CO2 + NADH + H+ (R00709, EC 1.1.1.41). Catalysed by isocitrate dehydrogenase (NAD+): IDH3B (128326859), IDH3A (128335011), IDH3G (128346723).

[Further reactions]
  3-Methyl-2-oxobutanoic acid <=> L-Valine. L-Valine + 2-Oxoglutarate <=> 3-Methyl-2-oxobutanoic acid + L-Glutamate (R01214, EC 2.6.1.42). Catalysed by branched-chain amino acid aminotransferase: BCAT1 (128327525), 128329906.
  (S)-3-Methyl-2-oxopentanoic acid <=> L-Isoleucine. L-Isoleucine + 2-Oxoglutarate <=> (S)-3-Methyl-2-oxopentanoic acid + L-Glutamate (R02199, EC 2.6.1.42). Catalysed by branched-chain amino acid aminotransferase: BCAT1, 128329906.
  N-Acetylornithine => L-Ornithine. N-Acetylornithine + H2O <=> Acetate + L-Ornithine (R00669, EC 3.5.1.14). Catalysed by aminoacylase: ACY1 (128346941).
  2-Oxoglutarate <=> L-Glutamate. L-Alanine + 2-Oxoglutarate <=> Pyruvate + L-Glutamate (R00258, EC 2.6.1.2). Catalysed by alanine transaminase: GPT (128324716), GPT2 (128334518).
  Links 2-Oxoglutarate + L-Phenylalanine and L-Glutamate + Phenylpyruvate. L-Phenylalanine + 2-Oxoglutarate <=> Phenylpyruvate + L-Glutamate (R00694, EC 2.6.1.1). Catalysed by aspartate aminotransferase, cytoplasmic: GOT1L1 (128333512), GOT1 (128351767); aspartate aminotransferase, mitochondrial: GOT2 (128334423).
  Links 2-Oxoglutarate + L-Tyrosine and L-Glutamate + 3-(4-Hydroxyphenyl)pyruvate. L-Tyrosine + 2-Oxoglutarate <=> 3-(4-Hydroxyphenyl)pyruvate + L-Glutamate (R00734, EC 2.6.1.1). Catalysed by aspartate aminotransferase, cytoplasmic: GOT1L1, GOT1; aspartate aminotransferase, mitochondrial: GOT2.
  2-Oxoglutarate => Succinyl-CoA. 2-Oxoglutarate + CoA + NAD+ <=> Succinyl-CoA + CO2 + NADH + H+ (R08549, EC 1.2.1.105). Catalysed by 2-oxoglutarate dehydrogenase E1 component: OGDH (128333662), OGDHL (128349457); dihydrolipoyl dehydrogenase: DLD (128326323); 2-oxoglutarate dehydrogenase E2 component (dihydrolipoamide succinyltransferase): DLST (128351512).
  2-Oxoadipate => Glutaryl-CoA. 2-Oxoadipate + CoA + NAD+ <=> Glutaryl-CoA + CO2 + NADH + H+ (R01933, EC 1.2.1.-). Catalysed by dihydrolipoyl dehydrogenase: DLD; 2-oxoglutarate dehydrogenase E2 component (dihydrolipoamide succinyltransferase): DLST; 2-oxoadipate dehydrogenase E1 component: DHTKD1 (128326498).
  2-Oxoadipate <=> L-2-Aminoadipate. L-2-Aminoadipate + 2-Oxoglutarate <=> 2-Oxoadipate + L-Glutamate (R01939, EC 2.6.1.39). Catalysed by kynurenine/2-aminoadipate aminotransferase: 128327223, AADAT (128328490).
  Pyruvate => Acetyl-CoA. Pyruvate + CoA + NAD+ <=> Acetyl-CoA + CO2 + NADH + H+ (R00209, EC 1.2.1.104). Catalysed by pyruvate dehydrogenase E1 component subunit alpha: PDHA1 (128352416); pyruvate dehydrogenase E1 component subunit beta: PDHB (128341755); dihydrolipoyl dehydrogenase: DLD; pyruvate dehydrogenase E2 component (dihydrolipoyllysine-residue acetyltransferase): DLAT (128333615).
  3-Methyl-2-oxobutanoic acid => 2-Methylpropanoyl-CoA. 3-Methyl-2-oxobutanoic acid + CoA + NAD+ <=> 2-Methylpropanoyl-CoA + CO2 + NADH + H+ (R01210, EC 1.2.1.25). Catalysed by 2-oxoisovalerate dehydrogenase E1 component subunit alpha: BCKDHA (128332605); 2-oxoisovalerate dehydrogenase E1 component subunit beta: BCKDHB (128341034); dihydrolipoyl dehydrogenase: DLD; 2-oxoisovalerate dehydrogenase E2 component (dihydrolipoyl transacylase): DBT (128324374).
  2-Oxobutanoate <=> (S)-2-Aminobutanoate. (S)-2-Aminobutanoate + 2-Oxoglutarate <=> 2-Oxobutanoate + L-Glutamate (R10991, EC 2.6.1.42). Catalysed by branched-chain amino acid aminotransferase: BCAT1, 128329906.
  2-Oxobutanoate <=> (S)-2-Aminobutanoate. L-Alanine + 2-Oxobutanoate <=> Pyruvate + (S)-2-Aminobutanoate (R10992, EC 2.6.1.44). Catalysed by alanine-glyoxylate transaminase / (R)-3-amino-2-methylpropionate-pyruvate transaminase: AGXT2 (128348125).
  (S)-3-Methyl-2-oxopentanoic acid => (S)-2-Methylbutanoyl-CoA. (S)-3-Methyl-2-oxopentanoic acid + CoA + NAD+ <=> (S)-2-Methylbutanoyl-CoA + CO2 + NADH + H+ (R03171, EC 1.2.1.25). Catalysed by 2-oxoisovalerate dehydrogenase E1 component subunit alpha: BCKDHA; 2-oxoisovalerate dehydrogenase E1 component subunit beta: BCKDHB; dihydrolipoyl dehydrogenase: DLD; 2-oxoisovalerate dehydrogenase E2 component (dihydrolipoyl transacylase): DBT.
  Oxaloacetate <=> L-Aspartate. L-Aspartate + 2-Oxoglutarate <=> Oxaloacetate + L-Glutamate (R00355, EC 2.6.1.1). Catalysed by aspartate aminotransferase, cytoplasmic: GOT1L1, GOT1; aspartate aminotransferase, mitochondrial: GOT2.
  4-Methyl-2-oxopentanoate <=> L-Leucine. L-Leucine + 2-Oxoglutarate <=> 4-Methyl-2-oxopentanoate + L-Glutamate (R01090, EC 2.6.1.42). Catalysed by branched-chain amino acid aminotransferase: BCAT1, 128329906.
  4-Methyl-2-oxopentanoate => 3-Methylbutanoyl-CoA. 4-Methyl-2-oxopentanoate + CoA + NAD+ <=> 3-Methylbutanoyl-CoA + CO2 + NADH + H+ (R01651, EC 1.2.1.25). Catalysed by 2-oxoisovalerate dehydrogenase E1 component subunit alpha: BCKDHA; 2-oxoisovalerate dehydrogenase E1 component subunit beta: BCKDHB; dihydrolipoyl dehydrogenase: DLD; 2-oxoisovalerate dehydrogenase E2 component (dihydrolipoyl transacylase): DBT.
  L-Alanine <=> Pyruvate. L-Alanine + Glyoxylate <=> Pyruvate + Glycine (R00369, EC 2.6.1.44). Catalysed by alanine-glyoxylate transaminase / (R)-3-amino-2-methylpropionate-pyruvate transaminase: AGXT2; alanine-glyoxylate transaminase / serine-glyoxylate transaminase / serine-pyruvate transaminase: AGXT (128352460).
  Links 2-Oxo-5-methylthiopentanoic acid and Homomethionine. 2-Oxo-5-methylthiopentanoic acid + L-Amino acid <=> Homomethionine + 2-Oxo acid (R08622, EC 2.6.1.-). Catalysed by branched-chain amino acid aminotransferase: BCAT1, 128329906.
  Links 2-Oxo-6-methylthiohexanoic acid and Dihomomethionine. 2-Oxo-6-methylthiohexanoic acid + L-Amino acid <=> Dihomomethionine + 2-Oxo acid (R08626, EC 2.6.1.-). Catalysed by branched-chain amino acid aminotransferase: BCAT1, 128329906.

The pathway described above: 2-Oxocarboxylic acid metabolism - Hemicordylus capensis (graceful crag lizard)
KEGG pathway hcg01210
Class: Pathway map

[Modules complete in this genome]
  Lysine degradation, lysine => saccharopine => acetoacetyl-CoA (M00032)
  Citrate cycle, first carbon oxidation, oxaloacetate => 2-oxoglutarate (M00010)
  Pyruvate oxidation, pyruvate => acetyl-CoA (M00307)
